AGORA2 Escherichia coli KTE225: Benzoate degradation
Organism: Escherichia coli KTE225
4 reactions and 4 genes.

- CoA + 3-Oxoadipyl-CoA => Acetyl-CoA + Succinyl-CoA in the cytosol. 3-oxoadipyl-CoA thiolase (EC 2.3.1.174), no gene assigned.
- cis-1,2-dihydroxycyclohexa-3,5-diene-1-carboxylate + NAD+ => Catechol + CO2 + H+ + NADH in the cytosol. 1,2-dihydrodihydroxybenzoate dehydrogenase (EC 1.3.1.25), encoded by WP_000347633.1. MetaNetX MNXR989.
- Benzoylformate + H+ <=> Benzaldehyde + CO2 in the cytosol. benzoylformate carboxy-lyase, encoded by A17O_RS08645.
- 2-Carboxy-2,5-dihydro-5-oxofuran-2-acetate + H+ => 5-Oxo-4,5-dihydrofuran-2-acetate + CO2 in the cytosol. 4-carboxymuconolactone decarboxylase (EC 4.1.1.44), encoded by A17O_RS10210 or WP_000843779.1. MetaNetX MNXR228.